Aminoacyl-tRNA biosynthesis - Chlamydia pneumoniae AR39
KEGG pathway cpa00970
Organism: Chlamydia pneumoniae AR39 (Prokaryotes > Bacteria > Chlamydiota > Chlamydia)
Derived from the reference map by orthology, which does not show that the pathway is active here.
Class: Genetic Information Processing > Translation

Reactions:
- L-Tyrosine => L-Tyrosyl-tRNA(Tyr). ATP + L-Tyrosine + tRNA(Tyr) <=> AMP + Diphosphate + L-Tyrosyl-tRNA(Tyr) (R02918, EC 6.1.1.1). Catalysed by tyrosyl-tRNA synthetase: CP_0397.
- L-Alanine => L-Alanyl-tRNA. ATP + L-Alanine + tRNA(Ala) <=> AMP + Diphosphate + L-Alanyl-tRNA (R03038, EC 6.1.1.7). Catalysed by alanyl-tRNA synthetase: CP_0974.
- L-Arginine => L-Arginyl-tRNA(Arg). ATP + L-Arginine + tRNA(Arg) <=> AMP + Diphosphate + L-Arginyl-tRNA(Arg) (R03646, EC 6.1.1.19). Catalysed by arginyl-tRNA synthetase: CP_0179.
- L-Asparaginyl-tRNA(Asn) => L-Aspartyl-tRNA(Asn). L-Asparaginyl-tRNA(Asn) + L-Glutamate + Orthophosphate + ADP <=> L-Aspartyl-tRNA(Asn) + L-Glutamine + ATP + H2O (R04212, EC 6.3.5.6). Catalysed by aspartyl-tRNA(Asn)/glutamyl-tRNA(Gln) amidotransferase subunit A: CP_0772; aspartyl-tRNA(Asn)/glutamyl-tRNA(Gln) amidotransferase subunit B: CP_0771; aspartyl-tRNA(Asn)/glutamyl-tRNA(Gln) amidotransferase subunit C: CP_0773.
- L-Cysteine => L-Cysteinyl-tRNA(Cys). ATP + L-Cysteine + tRNA(Cys) <=> AMP + Diphosphate + L-Cysteinyl-tRNA(Cys) (R03650, EC 6.1.1.16). Catalysed by cysteinyl-tRNA synthetase: CP_0931.
- Glutaminyl-tRNA => L-Glutamyl-tRNA(Gln). Glutaminyl-tRNA + L-Glutamate + Orthophosphate + ADP <=> L-Glutamyl-tRNA(Gln) + L-Glutamine + ATP + H2O (R03905, EC 6.3.5.7). Catalysed by aspartyl-tRNA(Asn)/glutamyl-tRNA(Gln) amidotransferase subunit A: CP_0772; aspartyl-tRNA(Asn)/glutamyl-tRNA(Gln) amidotransferase subunit B: CP_0771; aspartyl-tRNA(Asn)/glutamyl-tRNA(Gln) amidotransferase subunit C: CP_0773.
- Glycine => Glycyl-tRNA(Gly). ATP + Glycine + tRNA(Gly) <=> AMP + Diphosphate + Glycyl-tRNA(Gly) (R03654, EC 6.1.1.14). Catalysed by glycyl-tRNA synthetase: CP_0913.
- L-Histidine => L-Histidyl-tRNA(His). ATP + L-Histidine + tRNA(His) <=> AMP + Diphosphate + L-Histidyl-tRNA(His) (R03655, EC 6.1.1.21). Catalysed by histidyl-tRNA synthetase: CP_0084.
- L-Isoleucine => L-Isoleucyl-tRNA(Ile). ATP + L-Isoleucine + tRNA(Ile) <=> AMP + Diphosphate + L-Isoleucyl-tRNA(Ile) (R03656, EC 6.1.1.5). Catalysed by isoleucyl-tRNA synthetase: CP_0665.
- L-Leucine => L-Leucyl-tRNA. ATP + L-Leucine + tRNA(Leu) <=> AMP + Diphosphate + L-Leucyl-tRNA (R03657, EC 6.1.1.4). Catalysed by leucyl-tRNA synthetase: CP_0618.
- L-Lysine => L-Lysyl-tRNA. ATP + L-Lysine + tRNA(Lys) <=> AMP + Diphosphate + L-Lysyl-tRNA (R03658, EC 6.1.1.6). Catalysed by lysyl-tRNA synthetase, class II: CP_0932.
- L-Methionine => L-Methionyl-tRNA. ATP + L-Methionine + tRNA(Met) <=> AMP + Diphosphate + L-Methionyl-tRNA (R03659, EC 6.1.1.10). Catalysed by methionyl-tRNA synthetase: CP_0651.
- L-Methionyl-tRNA + 10-Formyltetrahydrofolate <=> Tetrahydrofolate + N-Formylmethionyl-tRNA (R03940, EC 2.1.2.9). Catalysed by methionyl-tRNA formyltransferase: CP_0098.
- L-Phenylalanine => L-Phenylalanyl-tRNA(Phe). ATP + L-Phenylalanine + tRNA(Phe) <=> AMP + Diphosphate + L-Phenylalanyl-tRNA(Phe) (R03660, EC 6.1.1.20). Catalysed by phenylalanyl-tRNA synthetase alpha chain: CP_0862; phenylalanyl-tRNA synthetase beta chain: CP_0154.
- L-Proline => L-Prolyl-tRNA(Pro). ATP + L-Proline + tRNA(Pro) <=> AMP + Diphosphate + L-Prolyl-tRNA(Pro) (R03661, EC 6.1.1.15). Catalysed by prolyl-tRNA synthetase: CP_0254.
- L-Serine => L-Seryl-tRNA(Ser). ATP + L-Serine + tRNA(Ser) <=> AMP + Diphosphate + L-Seryl-tRNA(Ser) (R03662, EC 6.1.1.11). Catalysed by seryl-tRNA synthetase: CP_0999.
- L-Threonine => L-Threonyl-tRNA(Thr). ATP + L-Threonine + tRNA(Thr) <=> AMP + Diphosphate + L-Threonyl-tRNA(Thr) (R03663, EC 6.1.1.3). Catalysed by threonyl-tRNA synthetase: CP_1065.
- L-Tryptophan => L-Tryptophanyl-tRNA(Trp). ATP + L-Tryptophan + tRNA(Trp) <=> AMP + Diphosphate + L-Tryptophanyl-tRNA(Trp) (R03664, EC 6.1.1.2). Catalysed by tryptophanyl-tRNA synthetase: CP_1069.
- L-Valine => L-Valyl-tRNA(Val). ATP + L-Valine + tRNA(Val) <=> AMP + Diphosphate + L-Valyl-tRNA(Val) (R03665, EC 6.1.1.9). Catalysed by valyl-tRNA synthetase: CP_0680.
- L-Aspartate => L-Aspartyl-tRNA(Asp). tRNA(Asp) + L-Aspartate + ATP <=> L-Aspartyl-tRNA(Asp) + Diphosphate + AMP (R05577, EC 6.1.1.12). Catalysed by aspartyl-tRNA synthetase: CP_0085.
- L-Glutamate => L-Glutamyl-tRNA(Glu). tRNA(Glu) + L-Glutamate + ATP <=> L-Glutamyl-tRNA(Glu) + Diphosphate + AMP (R05578, EC 6.1.1.17). Catalysed by glutamyl-tRNA synthetase: CP_0190.
- L-Serine => L-Seryl-tRNA(Sec). ATP + L-Serine + tRNA(Sec) <=> AMP + Diphosphate + L-Seryl-tRNA(Sec) (R08218, EC 6.1.1.11). Catalysed by seryl-tRNA synthetase: CP_0999.

Other genes on the map:
- CP_t01: tRNA-Ala [K14218]
- CP_t02: tRNA-Arg [K14219]
- CP_t03: tRNA-Thr [K14234]
- CP_t04: tRNA-Lys [K14229]
- CP_t05: tRNA-Glu [K14224]
- CP_t06: tRNA-Gly [K14225]
- CP_t07: tRNA-Leu [K14228]
- CP_t08: tRNA-Leu [K14228]
- CP_t09: tRNA-Ser [K14233]
- CP_t10: tRNA-Leu [K14228]
- CP_t11: tRNA-Arg [K14219]
- CP_t12: tRNA-Leu [K14228]
- CP_t13: tRNA-Phe [K14231]
- CP_t14: tRNA-Ser [K14233]
- CP_t15: tRNA-Arg [K14219]
- CP_t16: tRNA-Pro [K14232]
- CP_t17: tRNA-Asp [K14221]
- CP_t18: tRNA-Val [K14237]
- CP_t19: tRNA-Thr [K14234]
- CP_t20: tRNA-Tyr [K14236]
- CP_t21: tRNA-Ala [K14218]
- CP_t22: tRNA-Ile [K14227]
- CP_t23: tRNA-Met [K14230]
- CP_t24: tRNA-Met [K14230]
- CP_t25: tRNA-Asn [K14220]
- CP_t26: tRNA-Trp [K14235]
- CP_t27: tRNA-Thr [K14234]
- CP_t28: tRNA-Met [K14230]
- CP_t29: tRNA-Ser [K14233]
- CP_t30: tRNA-Leu [K14228]
- CP_t31: tRNA-Ser [K14233]
- CP_t32: tRNA-Val [K14237]
- CP_t33: tRNA-Gln [K14223]
- CP_t34: tRNA-Cys [K14222]
- CP_t35: tRNA-His [K14226]
- CP_t36: tRNA-Gly [K14225]
- CP_t37: tRNA-Arg [K14219]
- CP_t38: tRNA-Pro [K14232]

Compounds on the reference map, across all species:
L-Glutamate; Glycine; L-Alanine; L-Lysine; L-Aspartate; L-Arginine; L-Glutamine; L-Serine; L-Methionine; L-Tryptophan; L-Phenylalanine; L-Tyrosine; L-Cysteine; Tetrahydrofolate; L-Leucine; L-Histidine; L-Proline; L-Asparagine; L-Valine; L-Threonine; 10-Formyltetrahydrofolate; L-Isoleucine; L-Alanyl-tRNA; O-Phospho-L-serine; L-Lysyl-tRNA; L-Leucyl-tRNA; L-Arginyl-tRNA(Arg); Glutaminyl-tRNA; Glycyl-tRNA(Gly); L-Methionyl-tRNA; L-Seryl-tRNA(Ser); L-Valyl-tRNA(Val); L-Prolyl-tRNA(Pro); L-Tyrosyl-tRNA(Tyr); L-Aspartyl-tRNA(Asp); L-Glutamyl-tRNA(Glu); L-Histidyl-tRNA(His); L-Threonyl-tRNA(Thr); L-Cysteinyl-tRNA(Cys); L-Isoleucyl-tRNA(Ile); N-Formylmethionyl-tRNA; L-Asparaginyl-tRNA(Asn); L-Phenylalanyl-tRNA(Phe); L-Tryptophanyl-tRNA(Trp); L-Glutamyl-tRNA(Gln); L-Aspartyl-tRNA(Asn); L-Seryl-tRNA(Sec); L-Selenocysteinyl-tRNA(Sec); L-Pyrrolysine; O-Phosphoseryl-tRNA(Sec); O-Phosphoseryl-tRNA(Cys); L-Pyrrolysyl-tRNA(Pyl)

Related pathways:
- Alanine, aspartate and glutamate metabolism; Glycine, serine and threonine metabolism; Cysteine and methionine metabolism; Valine, leucine and isoleucine biosynthesis; Lysine biosynthesis; Arginine and proline metabolism; Phenylalanine, tyrosine and tryptophan biosynthesis
